One subsystem of filtered-Reactions.tbl (DriesClose/Validation-PaRMMoSaHN), a genome-scale metabolic model of an organism or community that the file does not name: 17 reactions and 11 genes.

1. (S)-Malate:NADP+ oxidoreductase(oxaloacetate-decarboxylating), EC 1.1.1.40
   NADP + L-Malate → CO2 + Pyruvate + NADPH  (cytosol)
   Genes: BPNJPA_09675

2. oxaloacetate carboxy-lyase (pyruvate-forming), EC 1.1.1.40
   H+ + Oxaloacetate → CO2 + Pyruvate  (cytosol)
   Genes: BPNJPA_07125 or BPNJPA_09675

3. ATP:oxaloacetate carboxy-lyase (transphosphorylating;phosphoenolpyruvate-forming), EC 4.1.1.49
   ATP + Oxaloacetate ⇌ CO2 + ADP + Phosphoenolpyruvate  (cytosol)
   Genes: BPNJPA_01515

4. 2-phospho-D-glycerate hydro-lyase (phosphoenolpyruvate-forming), EC 4.2.1.11
   2-Phospho-D-glycerate ⇌ H2O + Phosphoenolpyruvate  (cytosol)
   Genes: BPNJPA_06610 or BPNJPA_13120

5. D-glucose-6-phosphate aldose-ketose-isomerase, EC 5.3.1.9
   D-glucose-6-phosphate ⇌ D-fructose-6-phosphate  (cytosol)
   Genes: BPNJPA_03435

6. beta-D-Glucose 6-phosphate ketol-isomerase, EC 5.3.1.9
   beta-D-Glucose 6-phosphate ⇌ D-fructose-6-phosphate  (cytosol)
   Genes: BPNJPA_03435

7. D-fructose-1,6-bisphosphate D-glyceraldehyde-3-phosphate-lyase (glycerone-phosphate-forming), EC 4.1.2.13, 4.1.2.7
   D-fructose-1,6-bisphosphate ⇌ Glycerone-phosphate + Glyceraldehyde3-phosphate  (cytosol)
   Genes: BPNJPA_01230

8. D-glyceraldehyde-3-phosphate aldose-ketose-isomerase, EC 5.3.1.1
   Glyceraldehyde3-phosphate ⇌ Glycerone-phosphate  (cytosol)
   Genes: BPNJPA_06125

9. Sedoheptulose 1,7-bisphosphate D-glyceraldehyde-3-phosphate-lyase, EC 4.1.2.13, 4.1.2.7
   Sedoheptulose 1,7-bisphosphate ⇌ Glycerone-phosphate + D-Erythrose4-phosphate  (cytosol)
   Genes: BPNJPA_01230

10. D-Fructose 1-phosphate D-glyceraldehyde-3-phosphate-lyase, EC 4.1.2.13, 4.1.2.7
   D-fructose-1-phosphate ⇌ Glycerone-phosphate + D-Glyceraldehyde  (cytosol)
   Genes: BPNJPA_01230

11. beta-D-fructose-1,6-bisphosphate D-glyceraldehyde-3-phosphate-lyase (glycerone-phosphate-forming), EC 4.1.2.13, 4.1.2.7
   1,6-di-O-phosphonato-beta-D-fructofuranose ⇌ Glycerone-phosphate + Glyceraldehyde3-phosphate  (cytosol)
   Genes: BPNJPA_01230

12. D-Glyceraldehyde-3-phosphate:NAD+ oxidoreductase(phosphorylating), EC 1.2.1.12
   Phosphate + NAD + Glyceraldehyde3-phosphate ⇌ H+ + NADH + 1,3-Bisphospho-D-glycerate  (cytosol)
   Genes: BPNJPA_06115

13. ATP:3-phospho-D-glycerate 1-phosphotransferase, EC 2.7.2.3
   ATP + 3-Phosphoglycerate ⇌ ADP + 1,3-Bisphospho-D-glycerate  (cytosol)
   Genes: BPNJPA_06120

14. 2-Phospho-D-glycerate 2,3-phosphomutase, EC 5.4.2.12
   2-Phospho-D-glycerate ⇌ 3-Phosphoglycerate  (cytosol)
   Genes: BPNJPA_06155

15. alpha-D-Glucose 6-phosphate ketol-isomerase, EC 5.3.1.9
   D-glucose-6-phosphate ⇌ beta-D-Glucose 6-phosphate  (cytosol)
   Genes: BPNJPA_03435

16. 3-Phospho-D-erythronate hydro-lyase, EC 4.2.1.11
   3-Phospho-D-erythronate ⇌ H2O + Phosphoenol-4-deoxy-3-tetrulosonate  (cytosol)
   Genes: BPNJPA_06610 or BPNJPA_13120

17. alpha-D-Glucose 6-phosphate ketol-isomerase, EC 5.3.1.9
   6-O-phosphonato-alpha-D-glucopyranose ⇌ 6-O-phosphonato-beta-D-fructofuranose  (cytosol)
   Genes: BPNJPA_03435

Genes: BPNJPA_09675, BPNJPA_07125, BPNJPA_01515, BPNJPA_06610, BPNJPA_13120, BPNJPA_03435, BPNJPA_06125, BPNJPA_06115, BPNJPA_01230, BPNJPA_06120, BPNJPA_06155

Subsystem: gluconeogenesis I